bin25.mdl (vicru93/Community-scale-metabolic-modelling-in-AD): beta-Alanine metabolism
Organism: an organism or community that the file does not name
3 reactions and 6 genes.
The model file names no subsystems; reactions are grouped by the subsystem or pathway that their identifiers have in BiGG, VMH, KEGG or MetaCyc, so a group may be only a fragment of its pathway.

1. L-aspartate 1-carboxy-lyase (beta-alanine-forming) (rxn00346_c0), EC 4.1.1.15, 4.1.1.11
   L-Aspartate + H+ -> CO2 + beta-Alanine  (cytosol)
   Genes: bin25_SPAdes_re-assembly_contigs.fa_assembly.RAST.CDS.2029 and bin25_SPAdes_re-assembly_contigs.fa_assembly.RAST.CDS.2029_mRNA
   Rhea 19498, 19500; KEGG R00489; MetaNetX MNXR96077

2. 3-aminopropanal:NAD+ oxidoreductase (rxn00653_c0), EC 1.2.1.19, 1.2.1.3, 1.2.1.5, 1.2.1.-
   NADH + 2 H+ + beta-Alanine <-> H2O + NAD + 3-Aminopropanal  (cytosol)
   Genes: bin25_SPAdes_re-assembly_contigs.fa_assembly.RAST.CDS.542_mRNA and bin25_SPAdes_re-assembly_contigs.fa_assembly.RAST.CDS.542
   Rhea 30698; KEGG R00904; MetaNetX MNXR95748

3. (R)-Pantoate:beta-alanine ligase (AMP-forming) (rxn01791_c0), EC 6.3.2.1
   ATP + beta-Alanine + Pantoate -> PPi + AMP + 2 H+ + PAN  (cytosol)
   Genes: bin25_SPAdes_re-assembly_contigs.fa_assembly.RAST.CDS.2030 and bin25_SPAdes_re-assembly_contigs.fa_assembly.RAST.CDS.2030_mRNA
   Rhea 10913, 10915; KEGG R02473; MetaNetX MNXR102345, MNXR141944

Genes: bin25_SPAdes_re-assembly_contigs.fa_assembly.RAST.CDS.2029, bin25_SPAdes_re-assembly_contigs.fa_assembly.RAST.CDS.2029_mRNA, bin25_SPAdes_re-assembly_contigs.fa_assembly.RAST.CDS.542_mRNA, bin25_SPAdes_re-assembly_contigs.fa_assembly.RAST.CDS.542, bin25_SPAdes_re-assembly_contigs.fa_assembly.RAST.CDS.2030, bin25_SPAdes_re-assembly_contigs.fa_assembly.RAST.CDS.2030_mRNA